Phenylalanine metabolism in Streptococcus sanguinis SK340
Subsystem of AGORA2 Streptococcus sanguinis SK340, a genome-scale metabolic model of Streptococcus sanguinis SK340, version 2.01. It holds 16 reactions and 23 genes.

- D-Erythrose 4-phosphate + H2O + Phosphoenolpyruvate => 2-Dehydro-3-deoxy-D-arabino-heptonate 7-phosphate + phosphate in the cytosol. 3-deoxy-D-arabino-heptulosonate 7-phosphate synthetase (EC 4.1.2.15), encoded by (HMPREF9387_RS02545 or HMPREF9387_RS02550) and unknown genes.
- 2-Dehydro-3-deoxy-D-arabino-heptonate 7-phosphate => 3-Dehydroquinate + phosphate in the cytosol. 3-dehydroquinate synthase (EC 4.2.3.4), encoded by HMPREF9387_RS06965 or WP_032908125.1.
- 3-Dehydroquinate => 3-Dehydroshikimate + H2O in the cytosol. 3-dehydroquinate dehydratase, irreversible (EC 4.2.1.10), encoded by HMPREF9387_RS06980 or WP_002900500.1.
- 3-Dehydroshikimate + H+ + NADPH <=> NADP+ + Shikimate in the cytosol. shikimate dehydrogenase (EC 1.1.1.25), encoded by HMPREF9387_RS06975 or WP_002924212.1.
- ATP + Shikimate => ADP + H+ + Shikimate 5-phosphate in the cytosol. shikimate kinase (EC 2.7.1.71), encoded by 888814.4.919_1.peg.
- Phosphoenolpyruvate + Shikimate 5-phosphate <=> 5-O-(1-Carboxyvinyl)-3-phosphoshikimate + phosphate in the cytosol. 3-phosphoshikimate 1-carboxyvinyltransferase (EC 2.5.1.19), encoded by 888814.4.918.peg.
- 5-O-(1-Carboxyvinyl)-3-phosphoshikimate => chorismate + phosphate in the cytosol. chorismate synthase (EC 4.2.3.5), encoded by 888814.4.915_9.peg.
- chorismate => Prephenate in the cytosol. chorismate mutase (EC 5.4.99.5), encoded by 888814.4.1123_10.peg.
- L-Arogenate + Oxaloacetate <=> L-aspartate + Prephenate in the cytosol. L-arogenate:2-oxoglutarate aminotransferase (EC 2.6.1.57), encoded by 888814.4.1008_21.peg or 888814.4.1053_21.peg or 888814.4.2303_18.peg or 888814.4.936_20.peg.
- H+ + Prephenate => CO2 + H2O + keto-phenylpyruvate in the cytosol. prephenate dehydratase (EC 4.2.1.51), encoded by 888814.4.920_13.peg.
- 2-Oxoglutarate + L-phenylalanine <=> L-glutamate + keto-phenylpyruvate in the cytosol. Phenylalanine Transaminase (EC 2.6.1.1, 2.6.1.42, 2.6.1.5, 2.6.1.57, 2.6.1.58, 2.6.1.9), encoded by 888814.4.1008_21.peg or 888814.4.1053_21.peg or 888814.4.2303_18.peg or 888814.4.936_20.peg.
- 2 L-dopa + 2 2-Oxoglutarate <=> 2 3-(4-hydroxyphenyl)pyruvate + 2 L-glutamate + O2 in the cytosol. 3,4-Dihydroxy-L-phenylalanine:2-oxoglutarate aminotransferase, encoded by WP_002923632.1.
- H2O + 2-Hydroxy-6-oxonona-2,4-diene-1,9-dioate => H+ + 2-Oxopent-4-enoate + Succinate in the cytosol. 2-hydroxy-6-ketonona-2,4-dienedioic acid hydrolase (EC 3.7.1.-), encoded by HMPREF9387_RS02235.
- H2O + 2-hydroxy-6-ketononatrienedioate => Fumarate + H+ + 2-Oxopent-4-enoate in the cytosol. 2-hydroxy-6-ketononotrienedioate hydrolase (EC 3.7.1.14), encoded by HMPREF9387_RS02235.
- H+ + L-phenylalanine => CO2 + 2-phenylethanamine in the cytosol. L-Phenylalanine Carboxy-Lyase (EC 4.1.1.28, 4.1.1.53), encoded by WP_002924017.1 or HMPREF9387_RS07300.
- L-phenylalanine <=> trans-Cinnamate + Ammonium in the cytosol. L-Phenylalanine ammonia-lyase, encoded by WP_032908274.1 or HMPREF9387_RS09255.